Arginine and proline metabolism in Sulfolobus islandicus (strain HVE10/4)
Subsystem of Path2Models BMID000000142058, a genome-scale metabolic model of Sulfolobus islandicus (strain HVE10/4). It holds 36 reactions and 28 genes.
The model assigns no subsystems; reactions are grouped by the KEGG pathway of their KEGG reaction, so a group may be only a fragment of its pathway. Arrows are two-way because the pipeline did not curate directions.

1. L-Glutamate:ammonia ligase (ADP-forming), EC 6.3.1.2
   H(+) + L-glutamine zwitterion + ADP + phosphate ⇌ NH4(+) + ATP + L-glutamate  (intracellular)
   Genes: SIH_RS01160 [SiH_0238] or glnA [SiH_1713] or SIH_RS14005 [SiH_2707]

2. L-glutamate:NAD+ oxidoreductase (deaminating), EC 1.4.1.2, 1.4.1.3, 1.4.1.4
   H2O + NAD(+) + L-glutamate ⇌ H(+) + NADH(2-) + NH4(+) + 2-oxoglutarate  (intracellular)
   Genes: SIH_RS03150 [SiH_0598] or SIH_RS03380 [SiH_0642] or SIH_RS06735 [SiH_1270]

3. L-Glutamate:NADP+ oxidoreductase (deaminating), EC 1.4.1.13, 1.4.1.2, 1.4.1.3, 1.4.1.4
   H2O + NADP(+) + L-glutamate ⇌ H(+) + NH4(+) + 2-oxoglutarate + NADPH  (intracellular)
   Genes: SIH_RS03150 [SiH_0598] or SIH_RS03380 [SiH_0642] or SIH_RS06735 [SiH_1270]

4. N2-Acetyl-L-ornithine:2-oxoglutarate aminotransferase, EC 2.6.1.11
   2-oxoglutarate + N(2)-acetyl-L-ornithine zwitterion ⇌ 2-acetamido-5-oxopentanoate + L-glutamate  (intracellular)
   Genes: lysJ [SiH_1923]

5. N-acetyl-L-glutamate-5-semialdehyde:NADP+ 5-oxidoreductase (phosphrylating), EC 1.2.1.38
   H(+) + N-acetyl-L-gamma-glutamyl phosphate(3-) + NADPH ⇌ 2-acetamido-5-oxopentanoate + NADP(+) + phosphate  (intracellular)
   Genes: argC [SiH_1928]

6. (S)-1-pyrroline-5-carboxylate:NADP+ oxidoreductase, EC 1.5.1.12
   2 H2O + (S)-1-pyrroline-5-carboxylate + NADP(+) ⇌ H(+) + NADPH + L-glutamate  (intracellular)
   Genes: SIH_RS05290 [SiH_0990]

7. (S)-1-pyrroline-5-carboxylate:NAD+ oxidoreductase, EC 1.5.1.-, 1.5.1.12
   2 H2O + (S)-1-pyrroline-5-carboxylate + NAD(+) ⇌ H(+) + NADH(2-) + L-glutamate  (intracellular)
   Genes: SIH_RS05290 [SiH_0990]

8. L-erythro-4-hydroxyglutamate:2-oxoglutarate aminotransferase, EC 2.6.1.1, 2.6.1.23
   2-oxoglutarate + 4-hydroxy-L-glutamate(1-) ⇌ L-glutamate + D-4-hydroxy-2-oxoglutarate  (intracellular)
   Genes: SIH_RS06735 [SiH_1270]

9. D-Aspartate:2-oxoglutarate aminotransferase, EC 2.6.1.21
   4-hydroxy-L-glutamate(1-) + oxaloacetate ⇌ D-4-hydroxy-2-oxoglutarate + D-aspartate(1-)  (intracellular)
   Genes: SIH_RS06735 [SiH_1270]

10. L-Glutamate 5-semialdehyde:NAD+ oxidoreductase, EC 1.5.1.12
   H2O + L-glutamic 5-semialdehyde zwitterion + NAD(+) ⇌ 2 H(+) + NADH(2-) + L-glutamate  (intracellular)
   Genes: SIH_RS05290 [SiH_0990]

11. L-Glutamine amidohydrolase, EC 1.4.1.13, 1.4.7.1, 3.5.1.2, 3.5.1.38, 4.3.3.6, 6.3.5.4, 6.3.5.5
   H2O + L-glutamine zwitterion ⇌ NH4(+) + L-glutamate  (intracellular)
   Genes: SIH_RS01160 [SiH_0238] or glnA [SiH_1713] or SIH_RS14005 [SiH_2707]

12. Urea amidohydrolase, EC 3.5.1.5
   2 H(+) + urea + H2O ⇌ CO(2) + 2 NH4(+)  (intracellular)
   Genes: SIH_RS05225 [SiH_0978] or ureC [SiH_0979]

13. S-adenosyl-L-methionine carboxy-lyase [(5-deoxy-5-adenosyl)(3-aminopropyl)methylsulfonium-forming], EC 4.1.1.50
   H(+) + S-adenosyl-L-methionine ⇌ CO(2) + S-adenosylmethioninaminium  (intracellular)
   Genes: speD [SiH_1512] or speD [SiH_1555]

14. S-adenosylmethioninamine:putrescine 3-aminopropyltransferase, EC 2.5.1.16
   H(+) + spermidine(3+) + 5'-S-methyl-5'-thioadenosine ⇌ putrescine + S-adenosylmethioninaminium  (intracellular)
   Genes: SIH_RS07050 [SiH_1331]

15. S-adenosylmethioninamine:spermidine 3-aminopropyltransferase, EC 2.5.1.16, 2.5.1.22
   H(+) + 5'-S-methyl-5'-thioadenosine + spermine(4+) ⇌ spermidine(3+) + S-adenosylmethioninaminium  (intracellular)
   Genes: SIH_RS07050 [SiH_1331]

16. Agmatine amidinohydrolase, EC 3.5.3.11
   H2O + agmatinium(2+) ⇌ urea + putrescine  (intracellular)
   Genes: speB [SiH_1636] or speB [SiH_2529]

17. 4-Guanidinobutanamide amidohydrolase, EC 3.5.1.4
   H2O + 4-guanidiniumylbutanamide(1+) ⇌ 4-guanidinobutanoic acid zwitterion + NH4(+)  (intracellular)
   Genes: SIH_RS01730 [SiH_0352]

18. L-Arginine iminohydrolase, EC 3.5.3.15, 3.5.3.6
   H2O + L-argininium(1+) ⇌ NH4(+) + L-citrulline zwitterion  (intracellular)
   Genes: SIH_RS05590 [SiH_1046]

19. L-Citrulline:L-aspartate ligase (AMP-forming), EC 6.3.4.5
   H(+) + diphosphate(3-) + AMP + (N(omega)-L-arginino)succinate(1-) ⇌ L-citrulline zwitterion + ATP + L-aspartate(1-)  (intracellular)
   Genes: SIH_RS07745 [SiH_1462]

20. Carbamoyl-phosphate:L-ornithine carbamoyltransferase, EC 2.1.3.3
   H(+) + L-citrulline zwitterion + phosphate ⇌ L-ornithinium(1+) + carbamoyl phosphate(2-)  (intracellular)
   Genes: argF [SiH_1290]

21. L-ornithine ammonia-lyase (cyclizing; L-proline-forming), EC 4.3.1.12
   L-ornithinium(1+) ⇌ L-proline + NH4(+)  (intracellular)
   Genes: SIH_RS08970 [SiH_1702]

22. L-Proline:NAD+ 5-oxidoreductase, EC 1.5.1.2, 1.5.99.8
   H(+) + H(+) + NADH(2-) + (S)-1-pyrroline-5-carboxylate ⇌ L-proline + NAD(+)  (intracellular)
   Genes: proC [SiH_1589]

23. trans-4-Hydroxy-L-proline:NAD+ 5-oxidoreductase, EC 1.5.1.12, 1.5.1.2
   H(+) + H(+) + NADH(2-) + 1-pyrroline-3-hydroxy-5-carboxylate ⇌ NAD(+) + trans-4-hydroxy-L-proline zwitterion  (intracellular)
   Genes: proC [SiH_1589]

24. trans-4-Hydroxy-L-proline:NADP+ 5-oxidoreductase, EC 1.5.1.12, 1.5.1.2
   H(+) + H(+) + NADPH + 1-pyrroline-3-hydroxy-5-carboxylate ⇌ NADP(+) + trans-4-hydroxy-L-proline zwitterion  (intracellular)
   Genes: proC [SiH_1589]

25. trans-4-Hydroxy-L-proline:(acceptor) oxidoreductase, EC 1.5.-.-, 1.5.1.12, 1.5.99.8
   H(+) + FADH2 + 1-pyrroline-3-hydroxy-5-carboxylate ⇌ trans-4-hydroxy-L-proline zwitterion + FAD  (intracellular)
   Genes: proC [SiH_1589]

26. L-Proline:NADP+ 5-oxidoreductase, EC 1.5.1.2
   2 H(+) + (S)-1-pyrroline-5-carboxylate + NADPH ⇌ L-proline + NADP(+)  (intracellular)
   Genes: proC [SiH_1589]

27. L-1-Pyrroline-3-hydroxy-5-carboxylate:NADP+ oxidoreductase, EC 1.5.1.12
   2 H2O + NADP(+) + 1-pyrroline-3-hydroxy-5-carboxylate ⇌ H(+) + 4-hydroxy-L-glutamate(1-) + NADPH  (intracellular)
   Genes: SIH_RS05290 [SiH_0990]

28. L-1-Pyrroline-3-hydroxy-5-carboxylate:NAD+ oxidoreductase, EC 1.5.1.-, 1.5.1.12
   2 H2O + NAD(+) + 1-pyrroline-3-hydroxy-5-carboxylate ⇌ H(+) + NADH(2-) + 4-hydroxy-L-glutamate(1-)  (intracellular)
   Genes: SIH_RS05290 [SiH_0990]

29. L-erythro-4-Hydroxyglutamate:NAD+ oxidoreductase, EC 1.5.1.12, 1.5.99.8
   H2O + L-4-hydroxyglutamate semialdehyde + NAD(+) ⇌ 2 H(+) + NADH(2-) + 4-hydroxy-L-glutamate(1-)  (intracellular)
   Genes: SIH_RS05290 [SiH_0990]

30. L-Arginine,NADPH:oxygen oxidoreductase (nitric-oxide-forming), EC 1.14.13.165, 1.14.13.39
   4 H2O + 2 L-citrulline zwitterion + 2 nitric oxide + 3 NADP(+) ⇌ H(+) + 4 dioxygen + 3 NADPH + 2 L-argininium(1+)  (intracellular)
   Genes: SIH_RS05590 [SiH_1046]

31. 2-(Nomega-L-arginino)succinate arginine-lyase (fumarate-forming), EC 4.3.2.1
   L-argininium(1+) + fumarate(2-) ⇌ (N(omega)-L-arginino)succinate(1-)  (intracellular)
   Genes: argH [SiH_1461]

32. R00135, EC 3.4.11.5
   H2O + a peptide ⇌ L-proline + a peptide  (intracellular)
   Genes: pip [SiH_2190]

33. L-proline:(acceptor) oxidoreductase, EC 1.5.99.8
   H(+) + AH2 + (S)-1-pyrroline-5-carboxylate ⇌ L-proline + an oxidized electron acceptor  (intracellular)
   Genes: proC [SiH_1589]

34. ATP:N-acetyl-L-glutamate 5-phosphotransferase, EC 2.7.2.8
   ATP + N-acetyl-L-glutamate(2-) ⇌ N-acetyl-L-gamma-glutamyl phosphate(3-) + ADP  (intracellular)
   Genes: SIH_RS10125 [SiH_1927]

35. N-Methylimidazolidine-2,4-dione amidohydrolase (ATP-hydrolysing), EC 3.5.2.14
   2 H(+) + N-carbamoylsarcosinate + ADP + phosphate ⇌ N-methylhydantoin + 2 H2O + ATP  (intracellular)
   Genes: SIH_RS04215 [SiH_0802] or SIH_RS04220 [SiH_0803] or SIH_RS12275 [SiH_2352] or SIH_RS12280 [SiH_2354]

36. Creatinine amidohydrolase, EC 3.5.2.10
   creatinine + H2O ⇌ creatine zwitterion  (intracellular)
   Genes: SIH_RS12540 [SiH_2408]

Genes: SIH_RS05225, ureC, SIH_RS07745, argH, SIH_RS03150, SIH_RS03380, SIH_RS06735, SIH_RS01160, glnA, SIH_RS14005, SIH_RS05290, SIH_RS07050, speD, argF, SIH_RS10125, argC, lysJ, proC, pip, SIH_RS04215, SIH_RS04220, SIH_RS12275, SIH_RS12280, SIH_RS01730, speB, SIH_RS05590, SIH_RS08970, SIH_RS12540